SRR9275346.asm1 (Gibbons-Lab/2021_microbiome_course_data): Glyoxylate and dicarboxylate metabolism
Organism: an organism or community that the file does not name
3 reactions and 3 genes.
The model file names no subsystems; reactions are grouped by the subsystem or pathway that their identifiers have in BiGG, VMH, KEGG or MetaCyc, so a group may be only a fragment of its pathway.

reaction | equation | compartment | EC | gene rule | PMID
DDPGA: 2-dehydro-3-deoxy-phosphogluconate aldolase | 4 Hydroxy 2 oxoglutarate <-> Glyoxylate + Pyruvate | cytosol | 4.1.3.16, 4.1.3.42 | - | -
GLXO1: Glyoxylate oxidase | Glyoxylate + H2O + NAD+ -> 2 H+ + NADH + Oxalate | cytosol | - | k141_711_436 | -
HBCHLR: (3R)-3-Hydroxybutanoyl-CoA hydro-lyase | (R)-3-Hydroxybutyryl-CoA <-> Crotonoyl-CoA + H2O | cytosol | 4.2.1.55 | k141_848_245 or k141_848_246 | -

Genes: k141_711_436, k141_848_245, k141_848_246